One subsystem of agita_genomic (mishakula-group/Dechloromonas_agitata_GSM), a genome-scale metabolic model of an organism or community that the file does not name: 57 reactions and 18 genes.
The model file names no subsystems; reactions are grouped by the subsystem or pathway that their identifiers have in BiGG, VMH, KEGG or MetaCyc, so a group may be only a fragment of its pathway.

1. ATP:AMP phosphotransferase, EC 2.7.4.3
   AMP-c0 + ATP-c0 + H+-c0 <-> 2 ADP-c0  (cytosol)
   Genes: NZ_KI912532_1_3550922_3550275

2. ATP:UDP phosphotransferase, EC 2.7.4.6
   ATP-c0 + UDP-c0 <-> ADP-c0 + UTP-c0  (cytosol)
   Genes: NZ_KI912532_1_2132336_2132755

3. ATP:UMP phosphotransferase, EC 2.7.4.22, 2.7.4.14, 2.7.4.5
   ATP-c0 + H+-c0 + UMP-c0 <-> ADP-c0 + UDP-c0  (cytosol)
   Genes: NZ_KI912532_1_2848238_2847531 or NZ_KI912532_1_3307739_3307098

4. ATP:GMP phosphotransferase, EC 2.7.4.8
   ATP-c0 + GMP-c0 + H+-c0 <-> ADP-c0 + GDP-c0  (cytosol)
   Genes: NZ_KI912532_1_1263526_1264131

5. ATP:CDP phosphotransferase, EC 2.7.4.6
   ATP-c0 + CDP-c0 <-> ADP-c0 + CTP-c0  (cytosol)
   Genes: NZ_KI912532_1_2132336_2132755

6. ATP:dADP phosphotransferase, EC 2.7.4.6
   ATP-c0 + dADP-c0 <-> ADP-c0 + dATP-c0  (cytosol)
   Genes: NZ_KI912532_1_2132336_2132755

7. ATP:dCMP phosphotransferase, EC 2.7.4.22, 2.7.4.14, 2.7.4.5
   ATP-c0 + dCMP-c0 + H+-c0 <-> ADP-c0 + dCDP-c0  (cytosol)
   Genes: NZ_KI912532_1_2848238_2847531 or NZ_KI912532_1_3307739_3307098

8. ATP:dGMP phosphotransferase, EC 2.7.4.8
   ATP-c0 + dGMP-c0 + H+-c0 <-> ADP-c0 + dGDP-c0  (cytosol)
   Genes: NZ_KI912532_1_1263526_1264131 or NZ_KI912532_1_2754428_2753820

9. ATP:dTDP phosphotransferase, EC 2.7.4.6
   ATP-c0 + dTDP-c0 <-> ADP-c0 + TTP-c0  (cytosol)
   Genes: NZ_KI912532_1_2132336_2132755

10. ATP:dTMP phosphotransferase, EC 2.7.4.12, 2.7.4.13, 2.7.4.9
   ATP-c0 + dTMP-c0 + H+-c0 <-> ADP-c0 + dTDP-c0  (cytosol)
   Genes: NZ_KI912532_1_1263520_1264131 or NZ_KI912532_1_2754428_2753820

11. ATP:dCDP phosphotransferase, EC 2.7.4.6
   ATP-c0 + dCDP-c0 <-> ADP-c0 + dCTP-c0  (cytosol)
   Genes: NZ_KI912532_1_2132336_2132755

12. ATP:dUDP phosphotransferase, EC 2.7.4.6
   ATP-c0 + dUDP-c0 <-> ADP-c0 + dUTP-c0  (cytosol)
   Genes: NZ_KI912532_1_2132336_2132755

13. 2'-Deoxyadenosine 5'-diphosphate:oxidized-thioredoxin 2'-oxidoreductase, EC 1.17.4.1
   ADP-c0 + trdrd-c0 -> dADP-c0 + H2O-c0 + trdox-c0  (cytosol)
   Genes: NZ_KI912532_1_3023472_3026126 and NZ_KI912532_1_3027192_3028181

14. Adenosine 5'-monophosphate phosphohydrolase, EC 3.1.3.5
   AMP-c0 + H2O-c0 -> Adenosine-c0 + Phosphate-c0  (cytosol)
   Genes: NZ_KI912532_1_2383182_2383916

15. Adenosine aminohydrolase, EC 3.5.4.4
   Adenosine-c0 + H2O-c0 + H+-c0 -> Inosine-c0 + NH3-c0  (cytosol)
   Genes: NZ_KI912532_1_2317037_2317753

16. inosine:phosphate alpha-D-ribosyltransferase, EC 2.4.2.1
   Inosine-c0 + Phosphate-c0 <-> HYXN-c0 + Ribose 1-phosphate-c0  (cytosol)
   Genes: NZ_KI912532_1_2317037_2317753

17. IMP:diphosphate phospho-D-ribosyltransferase, EC 2.4.2.8
   HYXN-c0 + PRPP-c0 -> H+-c0 + IMP-c0 + PPi-c0  (cytosol)

18. ATP:CMP phosphotransferase, EC 2.7.4.22, 2.7.4.14, 2.7.4.5
   ATP-c0 + CMP-c0 + H+-c0 -> ADP-c0 + CDP-c0  (cytosol)
   Genes: NZ_KI912532_1_2848238_2847531 or NZ_KI912532_1_3307739_3307098

19. CTP:pyruvate 2-O-phosphotransferase, EC 2.7.1.40
   CDP-c0 + H+-c0 + Phosphoenolpyruvate-c0 -> CTP-c0 + Pyruvate-c0  (cytosol)
   Genes: NZ_KI912532_1_320533_321948

20. CTP phosphohydrolase, EC 3.6.1.15
   CTP-c0 + H2O-c0 -> CDP-c0 + H+-c0 + Phosphate-c0  (cytosol)

21. 2'-Deoxycytidine diphosphate:oxidized-thioredoxin 2'-oxidoreductase, EC 1.17.4.1
   CDP-c0 + trdrd-c0 -> dCDP-c0 + H2O-c0 + trdox-c0  (cytosol)
   Genes: NZ_KI912532_1_3023472_3026126 and NZ_KI912532_1_3027192_3028181

22. GTP phosphohydrolase, EC 3.6.1.15
   GTP-c0 + H2O-c0 -> GDP-c0 + H+-c0 + Phosphate-c0  (cytosol)

23. 2'-Deoxyguanosine 5'-diphosphate:oxidized-thioredoxin 2'-oxidoreductase, EC 1.17.4.1
   GDP-c0 + trdrd-c0 -> dGDP-c0 + H2O-c0 + trdox-c0  (cytosol)
   Genes: NZ_KI912532_1_3023472_3026126 and NZ_KI912532_1_3027192_3028181

24. GTP diphosphohydrolase (diphosphate-forming), EC 3.6.1.9, 3.6.1.12, 3.6.1.65
   GTP-c0 + H2O-c0 -> GMP-c0 + 2 H+-c0 + PPi-c0  (cytosol)
   Genes: NZ_KI912532_1_3502391_3501948 or NZ_KI912532_1_676148_675546

25. UTP:pyruvate 2-O-phosphotransferase, EC 2.7.1.40
   H+-c0 + Phosphoenolpyruvate-c0 + UDP-c0 -> Pyruvate-c0 + UTP-c0  (cytosol)
   Genes: NZ_KI912532_1_320533_321948

26. Uridine triphosphate pyrophosphohydrolase, EC 3.6.1.9, 3.6.1.12, 3.6.1.65
   H2O-c0 + UTP-c0 -> 2 H+-c0 + PPi-c0 + UMP-c0  (cytosol)
   Genes: NZ_KI912532_1_3502391_3501948 or NZ_KI912532_1_676148_675546

27. Adenine aminohydrolase, EC 3.5.4.2
   Adenine-c0 + H2O-c0 + H+-c0 -> HYXN-c0 + NH3-c0  (cytosol)
   Genes: NZ_KI912532_1_3040148_3041749

28. Deoxyinosine:orthophosphate ribosyltransferase, EC 2.4.2.1
   Deoxyinosine-c0 + Phosphate-c0 <-> deoxyribose-1-phosphate-c0 + HYXN-c0  (cytosol)
   Genes: NZ_KI912532_1_2083391_2083699 or NZ_KI912532_1_2317037_2317753

29. thymidine:phosphate deoxy-alpha-D-ribosyltransferase, EC 2.4.2.2, 2.4.2.4
   Phosphate-c0 + Thymidine-c0 <-> deoxyribose-1-phosphate-c0 + Thymine-c0  (cytosol)
   Genes: NZ_KI912532_1_2083391_2083699

30. Deoxyguanosine:orthophosphate ribosyltransferase, EC 2.4.2.1
   Deoxyguanosine-c0 + Phosphate-c0 <-> deoxyribose-1-phosphate-c0 + Guanine-c0  (cytosol)
   Genes: NZ_KI912532_1_2083391_2083699 or NZ_KI912532_1_2317037_2317753

31. deoxyuridine:orthophosphate 2-deoxy-D-ribosyltransferase, EC 2.4.2.1
   Deoxyuridine-c0 + Phosphate-c0 <-> deoxyribose-1-phosphate-c0 + Uracil-c0  (cytosol)
   Genes: NZ_KI912532_1_2083391_2083699 or NZ_KI912532_1_2317037_2317753

32. Deoxyadenosine:orthophosphate ribosyltransferase, EC 2.4.2.1
   Deoxyadenosine-c0 + Phosphate-c0 <-> deoxyribose-1-phosphate-c0 + Adenine-c0  (cytosol)
   Genes: NZ_KI912532_1_2317037_2317753

33. AMP:diphosphate phospho-D-ribosyltransferase, EC 2.4.2.8
   Adenine-c0 + PRPP-c0 -> AMP-c0 + H+-c0 + PPi-c0  (cytosol)

34. dCTP aminohydrolase, EC 3.5.4.13
   dCTP-c0 + H2O-c0 + H+-c0 -> dUTP-c0 + NH3-c0  (cytosol)
   Genes: NZ_KI912532_1_1496847_1497407

35. dUTP nucleotidohydrolase, EC 3.6.1.9, 3.6.1.12, 3.6.1.65
   dUTP-c0 + H2O-c0 -> dUMP-c0 + 2 H+-c0 + PPi-c0  (cytosol)
   Genes: NZ_KI912532_1_3502391_3501948 or NZ_KI912532_1_676148_675546

36. 5,10-Methylenetetrahydrofolate:dUMP C-methyltransferase, EC 2.1.1.45
   dUMP-c0 + 5-10-Methylenetetrahydrofolate-c0 -> Dihydrofolate-c0 + dTMP-c0  (cytosol)
   Genes: NZ_KI912532_1_1518972_1518181

37. Thymidylate 5'-phosphohydrolase, EC 3.1.3.5
   dTMP-c0 + H2O-c0 -> Phosphate-c0 + Thymidine-c0  (cytosol)
   Genes: NZ_KI912532_1_2383182_2383916

38. Adenosine:phosphate alpha-D-ribosyltransferase, EC 2.4.2.1
   Adenosine-c0 + Phosphate-c0 <-> Adenine-c0 + Ribose 1-phosphate-c0  (cytosol)
   Genes: NZ_KI912532_1_2317037_2317753

39. Uridine:phosphate alpha-D-ribosyltransferase, EC 2.4.2.2, 2.4.2.3
   Phosphate-c0 + Uridine-c0 <-> Ribose 1-phosphate-c0 + Uracil-c0  (cytosol)
   Genes: NZ_KI912532_1_2083391_2083699

40. guanosine:phosphate alpha-D-ribosyltransferase, EC 2.4.2.1
   Guanosine-c0 + Phosphate-c0 <-> Guanine-c0 + Ribose 1-phosphate-c0  (cytosol)
   Genes: NZ_KI912532_1_2317037_2317753

41. Xanthosine:orthophosphate ribosyltransferase, EC 2.4.2.1
   Phosphate-c0 + Xanthosine-c0 -> Ribose 1-phosphate-c0 + XAN-c0  (cytosol)
   Genes: NZ_KI912532_1_2317037_2317753

42. XMP:pyrophosphate phosphoribosyltransferase, EC 2.4.2.8
   PRPP-c0 + XAN-c0 -> H+-c0 + PPi-c0 + XMP-c0  (cytosol)

43. Deoxyadenosine aminohydrolase, EC 3.5.4.4
   Deoxyadenosine-c0 + H2O-c0 + H+-c0 -> Deoxyinosine-c0 + NH3-c0  (cytosol)
   Genes: NZ_KI912532_1_2317037_2317753

44. Xanthosine 5'-phosphate phosphohydrolase, EC 3.1.3.5
   H2O-c0 + XMP-c0 -> Phosphate-c0 + Xanthosine-c0  (cytosol)
   Genes: NZ_KI912532_1_2383182_2383916

45. 2'-Deoxyuridine 5'-monophosphate phosphohydrolase, EC 3.1.3.5
   dUMP-c0 + H2O-c0 -> Deoxyuridine-c0 + Phosphate-c0  (cytosol)
   Genes: NZ_KI912532_1_2383182_2383916

46. Uridine 5'-monophosphate phosphohydrolase, EC 3.1.3.5
   H2O-c0 + UMP-c0 -> Phosphate-c0 + Uridine-c0  (cytosol)
   Genes: NZ_KI912532_1_2383182_2383916

47. Cytidine-5'-monophosphate phosphohydrolase, EC 3.1.3.5
   CMP-c0 + H2O-c0 -> Cytidine-c0 + Phosphate-c0  (cytosol)
   Genes: NZ_KI912532_1_2383182_2383916

48. ITP phosphohydrolase, EC 3.6.1.15
   H2O-c0 + ITP-c0 -> H+-c0 + IDP-c0 + Phosphate-c0  (cytosol)

49. Inosine 5'-triphosphate pyrophosphohydrolase, EC 3.6.1.9, 3.6.1.12, 3.6.1.65
   H2O-c0 + ITP-c0 -> 2 H+-c0 + IMP-c0 + PPi-c0  (cytosol)
   Genes: NZ_KI912532_1_3502391_3501948 or NZ_KI912532_1_676148_675546

50. Inosine 5'-monophosphate phosphohydrolase, EC 3.1.3.5
   H2O-c0 + IMP-c0 -> Inosine-c0 + Phosphate-c0  (cytosol)
   Genes: NZ_KI912532_1_2383182_2383916

51. 2'-Deoxyguanosine 5'-triphosphate diphosphohydrolase, EC 3.6.1.9, 3.6.1.12, 3.6.1.65
   dGTP-c0 + H2O-c0 -> dGMP-c0 + 2 H+-c0 + PPi-c0  (cytosol)
   Genes: NZ_KI912532_1_3502391_3501948 or NZ_KI912532_1_676148_675546

52. 2'-Deoxyguanosine 5'-monophosphate phosphohydrolase, EC 3.1.3.5
   dGMP-c0 + H2O-c0 -> Deoxyguanosine-c0 + Phosphate-c0  (cytosol)
   Genes: NZ_KI912532_1_2383182_2383916

53. 2'-Deoxyadenosine 5'-monophosphate phosphohydrolase, EC 3.1.3.5
   dAMP-c0 + H2O-c0 -> Deoxyadenosine-c0 + Phosphate-c0  (cytosol)
   Genes: NZ_KI912532_1_2383182_2383916

54. XTP pyrophosphohydrolase, EC 3.6.1.9, 3.6.1.12, 3.6.1.65
   H2O-c0 + XTP-c0 -> 2 H+-c0 + PPi-c0 + XMP-c0  (cytosol)
   Genes: NZ_KI912532_1_3502391_3501948 or NZ_KI912532_1_676148_675546

55. 2'-Deoxyinosine-5'-triphosphate pyrophosphohydrolase, EC 3.6.1.9, 3.6.1.12, 3.6.1.65
   dITP-c0 + H2O-c0 -> dIMP-c0 + 2 H+-c0 + PPi-c0  (cytosol)
   Genes: NZ_KI912532_1_3502391_3501948 or NZ_KI912532_1_676148_675546

56. nucleoside triphosphate phosphohydrolase, EC 3.6.1.15
   dGTP-c0 + H2O-c0 -> dGDP-c0 + H+-c0 + Phosphate-c0  (cytosol)

57. 2'-Deoxyuridine 5'-diphosphate:oxidized-thioredoxin 2'-oxidoreductase, EC 1.17.4.1
   trdrd-c0 + UDP-c0 -> dUDP-c0 + H2O-c0 + trdox-c0  (cytosol)
   Genes: NZ_KI912532_1_3023472_3026126 and NZ_KI912532_1_3027192_3028181

Genes: NZ_KI912532_1_3550922_3550275, NZ_KI912532_1_2132336_2132755, NZ_KI912532_1_2848238_2847531, NZ_KI912532_1_3307739_3307098, NZ_KI912532_1_2383182_2383916, NZ_KI912532_1_1263526_1264131, NZ_KI912532_1_3502391_3501948, NZ_KI912532_1_676148_675546, NZ_KI912532_1_320533_321948, NZ_KI912532_1_3040148_3041749, NZ_KI912532_1_2317037_2317753, NZ_KI912532_1_2083391_2083699, NZ_KI912532_1_2754428_2753820, NZ_KI912532_1_1263520_1264131, NZ_KI912532_1_1518972_1518181, NZ_KI912532_1_1496847_1497407, NZ_KI912532_1_3023472_3026126, NZ_KI912532_1_3027192_3028181

Subsystem: Nucleotide Salvage Pathway